One subsystem of SRR9205914.asm1 (Gibbons-Lab/2021_microbiome_course_data), a genome-scale metabolic model of an organism or community that the file does not name: 20 reactions and 24 genes.
The model file names no subsystems; reactions are grouped by the subsystem or pathway that their identifiers have in BiGG, VMH, KEGG or MetaCyc, so a group may be only a fragment of its pathway.

reaction | equation | compartment | EC | gene rule | PMID
AADb | Acetate + ATP <=> Acetyl-adenylate + Diphosphate | cytosol | - | k141_1_172 | -
AADa | Acetyl-adenylate + Coenzyme A <=> Acetyl-CoA + AMP | cytosol | - | k141_1_172 | -
Acetaldehyde dehydrogenase (acetylating) | Acetaldehyde + Coenzyme A + Nicotinamide adenine dinucleotide <=> Acetyl-CoA + H+ + Nicotinamide adenine dinucleotide - reduced | cytosol | 1.2.1.10 | k141_1_86 or k141_41_23 | -
Phosphotransacetylase | Acetyl-CoA + Phosphate <=> Acetyl phosphate + Coenzyme A | cytosol | 2.3.1.8 | k141_14_60 or k141_45_45 | -
Acetate kinase | Acetate + ATP <=> Acetyl phosphate + ADP | cytosol | 2.7.2.1, 2.7.2.15 | k141_14_61 or k141_46_37 | -
Succinyl-CoA:acetate CoA transferase | Acetate + Succinyl-CoA <=> Acetyl-CoA + Succinate | cytosol | 2.8.3.18 | k141_58_32 | -
Acetyl-CoA synthetase | Acetate + ATP + Coenzyme A => Acetyl-CoA + AMP + Diphosphate | cytosol | 6.2.1.1 | k141_1_172 | -
Aldose reductase (acetol) | Acetol cytosol + H+ + Nicotinamide adenine dinucleotide phosphate - reduced => (S)-Propane-1,2-diol + Nicotinamide adenine dinucleotide phosphate | cytosol | - | k141_42_95 or k141_65_113 | -
Sodium transport out via ABC system | ATP [cytosol] + H2O [cytosol] + Sodium [cytosol] => ADP [cytosol] + H+ [cytosol] + Sodium [extracellular space] + Phosphate [cytosol] | several | 3.6.3.15, 3.6.3.7 | k141_42_114 or (k141_58_62 and k141_58_63) | -
Oxaloacetate decarboxylase | H+ + Oxaloacetate => CO2 + Pyruvate | cytosol | 1.1.1.38, 1.1.1.40, 4.1.1.3 | k141_45_45 or (k141_21_101 and k141_21_39) | -
D3AIBT | D-3-Amino-isobutanoate + Pyruvate <=> 2-Methyl-3-oxopropanoate + L-Alanine | cytosol | - | - | -
D-lactate dehydrogenase | D-Lactate + Nicotinamide adenine dinucleotide <=> H+ + Nicotinamide adenine dinucleotide - reduced + Pyruvate | cytosol | 1.1.1.28 | k141_65_116 | -
Pyruvate formate lyase | Coenzyme A + Pyruvate => Acetyl-CoA + Formate | cytosol | 2.3.1.54 | k141_26_17 or k141_26_18 or k141_64_156 or (k141_26_17 and k141_26_18) or (k141_26_18 and k141_64_155) or (k141_64_155 and k141_64_156) | -
Pyruvate flavodoxin oxidoreductase | Coenzyme A + Flavodoxin (oxidized) - obsolete + H+ + Pyruvate => Acetyl-CoA + CO2 + Flavodoxin (reduced) - obsolete | cytosol | 1.2.7.-, 1.2.7.1 | k141_14_28 | -
Oxaloacetate decarboxylase sodium pump | H+ [cytosol] + 2 Sodium [cytosol] + Oxaloacetate [cytosol] => CO2 [cytosol] + 2 Sodium [periplasm] + Pyruvate [cytosol] | several | - | k141_21_101 and k141_21_39 | -
Alcohol dehydrogenase  reverse rxn  acetaldehyde   ethanol | Acetaldehyde + H+ + Nicotinamide adenine dinucleotide - reduced <=> Ethanol + Nicotinamide adenine dinucleotide | cytosol | 1.1.1.1, 1.1.1.71 | k141_41_23 | -
Alcohol dehydrogenase (ethanol) | Ethanol + Nicotinamide adenine dinucleotide <=> Acetaldehyde + H+ + Nicotinamide adenine dinucleotide - reduced | cytosol | 1.1.1.1, 1.1.1.71 | k141_1_86 or k141_41_23 | -
D-Lactaldehyde NAD+ oxidoreductase (glutathione-formylating) | Reduced glutathione + D-Lactaldehyde + Nicotinamide adenine dinucleotide <=> H+ + (R)-S-Lactoylglutathione + Nicotinamide adenine dinucleotide - reduced | cytosol | - | - | -
MLG | Reduced glutathione + H+ + Methylglyoxal => S-lactoyl-glutathione | cytosol | - | k141_43_25 or k141_65_57 | -
SLGH | H2O + S-lactoyl-glutathione => Reduced glutathione + 2 H+ + D-Lactate | cytosol | - | k141_41_73 | -

Genes: k141_1_172, k141_1_86, k141_41_23, k141_14_61, k141_46_37, k141_42_95, k141_65_113, k141_65_116, k141_43_25, k141_65_57, k141_42_114, k141_58_62, k141_58_63, k141_45_45, k141_21_101, k141_21_39, k141_26_17, k141_26_18, k141_64_156, k141_64_155, k141_14_28, k141_14_60, k141_41_73, k141_58_32

Subsystem: Pyruvate metabolism